Cardiolipin Biosynthesis CL(10:0/14:0/19:0/a-21:0) (SMP0599418)

Organism: Rattus norvegicus
Category: Metabolite Pathway / Metabolic
Propagated by homology from SMP0177557

Description:
Cardiolipin (CL) is an important component of the inner mitochondrial membrane where it constitutes about 20% of the total lipid composition. It is essential for the optimal function of numerous enzymes that are involved in mitochondrial energy metabolism (Wikipedia). Cardiolipin biosynthesis occurs mainly in the mitochondria, but there also exists an alternative synthesis route for CDP-diacylglycerol that takes place in the endoplasmic reticulum. This second route may supplement this pathway. All membrane-localized enzymes are coloured dark green in the image. First, dihydroxyacetone phosphate (or glycerone phosphate) from glycolysis is used by the cytosolic enzyme glycerol-3-phosphate dehydrogenase [NAD(+)] to synthesize sn-glycerol 3-phosphate. Second, the mitochondrial outer membrane enzyme glycerol-3-phosphate acyltransferase esterifies an acyl-group to the sn-1 position of sn-glycerol 3-phosphate to form 1-acyl-sn-glycerol 3-phosphate (lysophosphatidic acid or LPA). Third, the enzyme 1-acyl-sn-glycerol-3-phosphate acyltransferase converts LPA into phosphatidic acid (PA or 1,2-diacyl-sn-glycerol 3-phosphate) by esterifying an acyl-group to the sn-2 position of the glycerol backbone. PA is then transferred to the inner mitochondrial membrane to continue cardiolipin synthesis. Fourth, magnesium-dependent phosphatidate cytidylyltransferase catalyzes the conversion of PA into CDP-diacylglycerol. Fifth, CDP-diacylglycerol--glycerol-3-phosphate 3-phosphatidyltransferase synthesizes phosphatidylglycerophosphate (PGP). Sixth, phosphatidylglycerophosphatase and protein-tyrosine phosphatase dephosphorylates PGP to form phosphatidylglycerol (PG). Last, cardiolipin synthase catalyzes the synthesis of cardiolipin by transferring a phosphatidyl group from a second CDP-diacylglycerol to PG. It requires a divalent metal cation cofactor.

References:
PMID 15057822, PMID 22673903, PMID 15489334, PMID 15632090